# Cardiolipin Biosynthesis CL(i-15:0/i-18:0/24:0/i-24:0) (PW551601)

Organism: Mus musculus
Category: Metabolic
Propagated by homology from PW484954

## Reactions among these elements
1. Dihydroxyacetone phosphate + NADH => Glycerol 3-phosphate + NAD; catalysed by Glycerol-3-phosphate dehydrogenase [NAD(+)], cytoplasmic (Gpd1)
2. Isopentadecanoyl-CoA + Glycerol 3-phosphate => Coenzyme A + LysoPA(i-15:0/0:0); catalysed by Glycerol-3-phosphate acyltransferase

## Proteins
Glycerol-3-phosphate dehydrogenase [NAD(+)], cytoplasmic (Gpd1, P13707); Glycerol-3-phosphate dehydrogenase [NAD(+)], cytoplasmic (Gpd1, Q5DTS5); 1-Acyl-sn-glycerol-3-phosphate acyltransferase epsilon (Agpat5, Q9D1E8); 1-acyl-sn-glycerol-3-phosphate acyltransferase epsilon (Agpat5, Q8CGN6); Phosphatidate cytidylyltransferase 2 (Cds2, Q99L43); Phosphatidate cytidylyltransferase 2 (Cds2, Q6NSU1); CDP-diacylglycerol--glycerol-3-phosphate 3-phosphatidyltransferase, mitochondrial (Pgs1, Q8BHF7); CDP-diacylglycerol--glycerol-3-phosphate 3-phosphatidyltransferase, mitochondrial (Pgs1, Q8R4R7); Phosphatidylglycerophosphatase and protein-tyrosine phosphatase 1 (Ptpmt1, Q66GT5); Phosphatidylglycerophosphatase and protein-tyrosine phosphatase 1 (Ptpmt1, Q9D622); Glycerol-3-phosphate acyltransferase; Cardiolipin synthase

## Genes in the diagram
Gpam, Crls1

## Metabolites
CDP-DG(i-15:0/i-18:0); Coenzyme A; Cytidine monophosphate; Cytidine triphosphate; Dihydroxyacetone phosphate; Glycerol 3-phosphate; Hydrogen Ion; Isooctadecanoyl-CoA; Isopentadecanoyl-CoA; LysoPA(i-15:0/0:0); NAD; NADH; PG(16:0/16:0); Phosphate; Pyrophosphate; Water

## Summary
Cardiolipin (CL) is an important component of the inner mitochondrial membrane where it constitutes about 20% of the total lipid composition. It is essential for the optimal function of numerous enzymes that are involved in mitochondrial energy metabolism (Wikipedia). Cardiolipin biosynthesis occurs mainly in the mitochondria, but there also exists an alternative synthesis route for CDP-diacylglycerol that takes place in the endoplasmic reticulum. This second route may supplement this pathway. All membrane-localized enzymes are coloured dark green in the image. First, dihydroxyacetone phosphate (or glycerone phosphate) from glycolysis is used by the cytosolic enzyme glycerol-3-phosphate dehydrogenase [NAD(+)] to synthesize sn-glycerol 3-phosphate. Second, the mitochondrial outer membrane enzyme glycerol-3-phosphate acyltransferase esterifies an acyl-group to the sn-1 position of sn-glycerol 3-phosphate to form 1-acyl-sn-glycerol 3-phosphate (lysophosphatidic acid or LPA). Third, the enzyme 1-acyl-sn-glycerol-3-phosphate acyltransferase converts LPA into phosphatidic acid (PA or 1,2-diacyl-sn-glycerol 3-phosphate) by esterifying an acyl-group to the sn-2 position of the glycerol backbone. PA is then transferred to the inner mitochondrial membrane to continue cardiolipin synthesis. Fourth, magnesium-dependent phosphatidate cytidylyltransferase catalyzes the conversion of PA into CDP-diacylglycerol. Fifth, CDP-diacylglycerol--glycerol-3-phosphate 3-phosphatidyltransferase synthesizes phosphatidylglycerophosphate (PGP). Sixth, phosphatidylglycerophosphatase and protein-tyrosine phosphatase dephosphorylates PGP to form phosphatidylglycerol (PG). Last, cardiolipin synthase catalyzes the synthesis of cardiolipin by transferring a phosphatidyl group from a second CDP-diacylglycerol to PG. It requires a divalent metal cation cofactor.